kaleta_new (LewisLabUCSD/celegans_reconciliation): folate biosynthesis
Organism: Caenorhabditis elegans
31 reactions and 12 genes.

- H2O + GTP ⇌ 2-Amino-4-hydroxy-6-(erythro-1,2,3-trihydroxypropyl)dihydropteridine triphosphate + Formate in the cytosol. GTP cyclohydrolase I (EC 3.5.4.16), encoded by cat-4. Synonyms: none
proteins: F32G8.6
citations:
- 2-Amino-4-hydroxy-6-(erythro-1,2,3-trihydroxypropyl)dihydropteridine triphosphate → 6-Pyruvoyl-5,6,7,8-tetrahydropterin + Inorganic triphosphate in the cytosol. 6-pyruvoyltetrahydropterin synthase (EC 4.2.3.12), encoded by ptps-1. Synonyms: 6-pyruvoyl tetrahydrobiopterin synthase, PTPS
proteins: MONOMER909-4571
citations:
- 6-Pyruvoyl-5,6,7,8-tetrahydropterin + 2 NADPH → Tetrahydrobiopterin + 2 NADP+ in the cytosol. Sepiapterin reductase (EC 1.1.1.153), no gene assigned. Synonyms: none
citations:
- 2-Amino-4-hydroxy-6-(erythro-1,2,3-trihydroxypropyl)dihydropteridine triphosphate + 3 H2O ⇌ Dihydroneopterin + 3 Phosphate + 3 H+ in the cytosol. alkaline phosphatase (EC 3.1.3.1), encoded by Y105C5B.3. Synonyms: none
proteins: Y105C5B.3
citations:
- S-Formylglutathione + H2O ⇌ Formate + H+ + Reduced glutathione in the cytosol. S-formylglutathione hydrolase (EC 3.1.2.12), encoded by Y48G10A.1. Synonyms: none
proteins: Y48G10A.1
citations:
- Formate + ATP + 5,6,7,8-Tetrahydrofolate ⇌ Phosphate + H+ + ADP + 10-Formyltetrahydrofolate in the cytosol. Formate--tetrahydrofolate ligase (EC 6.3.4.3), encoded by K07E3.4. Synonyms: Tetrahydrofolic formylase, Tetrahydrofolate formylase, Formyltetrahydrofolate synthetase
proteins: MONOMER909-538
citations:
- H2O + 5,10-Methenyltetrahydrofolate ⇌ 10-Formyltetrahydrofolate in the cytosol. Methylenetetrahydrofolate dehydrogenase (NADP+) (EC 1.5.1.5), encoded by dao-3. Synonyms: none
proteins: K07E3.3
citations:
- H2O + 5,10-Methenyltetrahydrofolate ⇌ H+ + 10-Formyltetrahydrofolate in the cytosol. Methenyltetrahydrofolate cyclohydrolase (EC 3.5.4.9), encoded by dao-3. Synonyms: none
proteins: K07E3.3
citations:
- S-hydroxymethylglutathione ⇌ Formaldehyde + Reduced glutathione in the cytosol. RXN 2961 c (EC 4.4.1.22), no gene assigned. Synonyms: none
Spontaneous reaction
citations:
- 5,6,7,8-Tetrahydrofolate + Formaldehyde ⇌ H2O + 5,10-Methylenetetrahydrofolate in the cytosol. RXN 2881 c, no gene assigned. Synonyms: none
Spontaneous reaction
citations:
- H+ + 5,10-Methylenetetrahydrofolate + NADH → 5-Methyltetrahydrofolate + NAD+ in the cytosol. Methylenetetrahydrofolate reductase (NADPH) (EC 1.5.1.20), encoded by mthf-1. Synonyms: MTHFR
proteins: MONOMER909-3569
citations:
- 5,10-Methylenetetrahydrofolate + NAD+ → NADH + 5,10-Methenyltetrahydrofolate in the cytosol. Methylenetetrahydrofolate dehydrogenase (NAD+) (EC 1.5.1.15), encoded by dao-3. Synonyms: none
proteins: K07E3.3
citations:
- H2O + GTP ⇌ 2-Amino-4-hydroxy-6-(erythro-1,2,3-trihydroxypropyl)dihydropteridine triphosphate + Formate in the nucleus. GTP cyclohydrolase I (EC 3.5.4.16), encoded by cat-4. Synonyms: none
proteins: F32G8.6
citations:
- 2-Amino-4-hydroxy-6-(erythro-1,2,3-trihydroxypropyl)dihydropteridine triphosphate → 6-Pyruvoyl-5,6,7,8-tetrahydropterin + Inorganic triphosphate in the nucleus. 6-pyruvoyltetrahydropterin synthase (EC 4.2.3.12), encoded by ptps-1. Synonyms: 6-pyruvoyl tetrahydrobiopterin synthase, PTPS
proteins: MONOMER909-4571
citations:
- 6-Pyruvoyl-5,6,7,8-tetrahydropterin + 2 NADPH → Tetrahydrobiopterin + 2 NADP+ in the nucleus. Sepiapterin reductase (EC 1.1.1.153), no gene assigned. Synonyms: none
citations:
- H2O → L-glutamate + folylpolyglutamate(n) in the cytosol. Folatepolyglutamate(n) (EC 3.4.19.9), no gene assigned. Synonyms: none
citations:
- L-glutamate + ATP + 7,8-dihydropteroate → Phosphate + ADP + 7,8-Dihydrofolate in the cytosol. 7,8-dihydropteroate:L-glutamate ligase (ADP-forming) (EC 6.3.2.17), encoded by F25B5.6. Synonyms: none
proteins: F25B5.6
citations:
- 5,6,7,8-Tetrahydrofolate + NADP+ ⇌ H+ + 7,8-Dihydrofolate + NADPH in the cytosol. Dihydrofolate reductase (EC 1.5.1.3), encoded by dhfr-1. Synonyms: Tetrahydrofolate dehydrogenase
proteins: C36B1.7
citations:
- L-glutamate + ATP → Phosphate + ADP + folylpolyglutamate(n) in the cytosol. RXN 3742 c (EC 6.3.2.17), encoded by F25B5.6. Synonyms: none
proteins: F25B5.6
citations:
- Formate + ATP + 5,6,7,8-Tetrahydrofolate ⇌ Phosphate + H+ + ADP + 10-Formyltetrahydrofolate in the mitochondrion. Formate--tetrahydrofolate ligase (EC 6.3.4.3), encoded by K07E3.4. Synonyms: Tetrahydrofolic formylase, Tetrahydrofolate formylase, Formyltetrahydrofolate synthetase
proteins: MONOMER909-538
citations:
- H2O + 5,10-Methenyltetrahydrofolate ⇌ 10-Formyltetrahydrofolate in the mitochondrion. Methylenetetrahydrofolate dehydrogenase (NADP+) (EC 1.5.1.5), encoded by dao-3. Synonyms: none
proteins: K07E3.3
citations:
- H2O + 5,10-Methenyltetrahydrofolate ⇌ H+ + 10-Formyltetrahydrofolate in the mitochondrion. Methenyltetrahydrofolate cyclohydrolase (EC 3.5.4.9), encoded by dao-3. Synonyms: none
proteins: K07E3.3
citations:
- L-glutamate + ATP + 7,8-dihydropteroate → Phosphate + ADP + 7,8-Dihydrofolate in the mitochondrion. 7,8-dihydropteroate:L-glutamate ligase (ADP-forming) (EC 6.3.2.17), encoded by F25B5.6. Synonyms: none
proteins: F25B5.6
citations:
- H+ + ATP + 5-Formyltetrahydrofolate → Phosphate + ADP + 5,10-Methenyltetrahydrofolate in the cytosol. 5-formyltetrahydrofolate cyclo-ligase (EC 6.3.3.2), encoded by Y106G6E.4. Synonyms: 5-Formyltetrahydrofolate cyclodehydrase, Methenyl-THF synthetase, 5,10-methenyltetrahydrofolate synthetase
proteins: Y106G6E.4
citations:
- L-glutamate + ATP → Phosphate + ADP + folylpolyglutamate(n) in the mitochondrion. RXN 3742 m (EC 6.3.2.17), encoded by F25B5.6. Synonyms: none
proteins: F25B5.6
citations:
- 5,6,7,8-Tetrahydrofolate + 2 NADP+ → 2 H+ + Folate + 2 NADPH in the cytosol. dihydrofolate reductase (EC 1.5.1.3), encoded by dhfr-1. Synonyms: none
proteins: C36B1.7
citations:
- 2 H+ + Folate + 2 NADPH → 7,8-Dihydrofolate + 2 NADP+ in the cytosol. dihydrofolate reductase (EC 1.5.1.3), encoded by dhfr-1. Synonyms: none
proteins: C36B1.7
citations:
- NAD+ + S-hydroxymethylglutathione → S-Formylglutathione + H+ + NADH in the cytosol. RXN0 276 c (EC 1.-.-.-), encoded by adh-5. Synonyms: none
proteins: MONOMER909-1699
citations:
- 5,10-Methylenetetrahydrofolate + NAD+ → NADH + 5,10-Methenyltetrahydrofolate in the mitochondrion. Methylenetetrahydrofolate dehydrogenase (NAD+) (EC 1.5.1.15), encoded by dao-3. Synonyms: none
proteins: K07E3.3
citations:
- Tetrahydrobiopterin-4a-carbinolamine → H2O + 6,7-Dihydrobiopterin in the cytosol. RXN 7908 c (EC 4.2.1.96), encoded by pcbd-1. Synonyms: none
proteins: T10B11.1
citations:
- Tetrahydrobiopterin-4a-carbinolamine → H2O + 6,7-Dihydrobiopterin in the mitochondrion. RXN 7908 m (EC 4.2.1.96), encoded by pcbd-1. Synonyms: none
proteins: T10B11.1
citations: